Lipopolysaccharide Biosynthesis / Recycling in an organism or community that the file does not name
Subsystem of PS_utrecht_gapfilled_RCH2-Succinate (NJPBioInfoProjects/bf768_final_project_psimiae_database), a genome-scale metabolic model of an organism or community that the file does not name. It holds 12 reactions and 1 gene.
The model file names no subsystems; reactions are grouped by the subsystem or pathway that their identifiers have in BiGG, VMH, KEGG or MetaCyc, so a group may be only a fragment of its pathway.

reaction | equation | compartment | EC | gene rule | PMID
O16 antigen polymerase (periplasm) | 2 O16 antigen undecaprenyl diphosphate <-> Bactoprenyl diphosphate + (O16 antigen)x2 undecaprenyl diphosphate | cytosol | - | PS417_25060 | -
O16 antigen polymerase (periplasm) | (O16 antigen)x2 undecaprenyl diphosphate + O16 antigen undecaprenyl diphosphate <-> Bactoprenyl diphosphate + (O16 antigen)x3 undecaprenyl diphosphate | cytosol | - | PS417_25060 | -
LPS heptose kinase I (LPS core synthesis) | ATP + heptosyl-heptosyl-kdo2-lipidA -> 4 H+ + phospho-heptosyl-heptosyl-kdo2-lipidA + ADP | cytosol | - | - | -
heptosyltransferase III (LPS core synthesis) | phospho-heptosyl-heptosyl-kdo2-lipidA + ADP-L-glycero-D-manno-heptose -> ADP + heptosyl-phospho-heptosyl-heptosyl-kdo2-lipidA | cytosol | - | - | -
LPS heptose kinase II (LPS core synthesis) | ATP + heptosyl-phospho-heptosyl-heptosyl-kdo2-lipidA -> H+ + phospho-heptosyl-phospho-heptosyl-heptosyl-kdo2-lipidA + ADP | cytosol | - | - | -
3-deoxy-D-manno-octulosonic acid transferase III (LPS core biosynthesis) | CMP-KDO + phospho-heptosyl-phospho-heptosyl-heptosyl-kdo2-lipidA -> H+ + kdo-phospho-heptosyl-phospho-heptosyl-heptosyl-kdo2-lipidA + CMP | cytosol | - | - | -
rhamnosyltransferase I (LPS core biosynthesis) | dTDP-rhamnose + kdo-phospho-heptosyl-phospho-heptosyl-heptosyl-kdo2-lipidA + 4 H+ -> dTDP + inner core oligosaccharide lipid A | cytosol | - | - | -
glucosyltransferase I (LPS core synthesis) | UDP-glucose + inner core oligosaccharide lipid A -> UDP + glucosyl-inner core oligosaccharide lipid A + 4 H+ | cytosol | - | - | -
galactosyltransferase I (LPS core synthesis) | glucosyl-inner core oligosaccharide lipid A + UDP-glucose -> UDP + galactosyl-glucosyl-inner core oligosaccharide lipid A | cytosol | - | - | -
glucosyltransferase II (LPS core synthesis) | UDP-glucose + galactosyl-glucosyl-inner core oligosaccharide lipid A -> glucosyl-galactosyl-glucosyl-inner core oligosaccharide lipid A + UDP | cytosol | - | - | -
glucosyltransferase III (LPS core synthesis) | UDP-glucose + glucosyl-galactosyl-glucosyl-inner core oligosaccharide lipid A -> UDP + glucosyl-glucosyl-galactosyl-glucosyl-inner core oligosaccharide lipid A | cytosol | - | - | -
heptosyltransferase IV (LPS core synthesis) | ADP-L-glycero-D-manno-heptose + glucosyl-glucosyl-galactosyl-glucosyl-inner core oligosaccharide lipid A -> ADP + core oligosaccharide lipid A | cytosol | - | - | -